Cell wall biosynthesis in Pseudomonas fragi B25
Subsystem of AGORA2 Pseudomonas fragi B25, a genome-scale metabolic model of Pseudomonas fragi B25, version 2.01. It holds 22 reactions and 19 genes.
Reactions are grouped by the subsystem they have in other AGORA2 strains.

reaction | equation | compartment | EC | gene rule | PMID
ETHAAL: Ethanolamine ammonia-lyase | Ethanolamine → Acetaldehyde + Ammonium | cytoplasm | 4.3.1.7 | O5A_RS0100535 or O5A_RS0100530 | -
G1PACT: glucosamine-1-phosphate N-acetyltransferase | Acetyl-CoA + D-Glucosamine 1-phosphate → N-Acetyl-D-glucosamine 1-phosphate + CoA + H+ | cytoplasm | 2.3.1.157 | O5A_RS0119450 and O5A_RS0119450 | -
GLNSP1: glutamine synthetase (uaaAgld) | ATP + Ammonium + Undecaprenyl-diphospho-N-acetylmuramoyl-(N-acetylglucosamine)-L-alanyl-D-glutamyl-L-lysyl-D-alanyl-D-alanine → ADP + H+ + phosphate + Undecaprenyl-diphospho-N-acetylmuramoyl-(N-acetylglucosamine)-L-alanyl-D-glutaminyl-L-lysyl-D-alanyl-D-alanine | cytoplasm | 6.3.1.2 | O5A_RS0120755 | -
HDG3PACT: Hexadecanoyl(palmitoyl)-glycerol-3-phosphate O-acyltransferase | Glycerol 3-phosphate + fa6coa,Iso-C16:0 CoA Isohexadecanoyl-CoA ⇌ 1-hexadecanoyl-sn-glycerol 3-phosphate + CoA | cytoplasm | - | O5A_RS0114740 or (O5A_RS0104270 and unknown gene) | -
PGAMT: phosphoglucosamine mutase | D-Glucosamine 1-phosphate ⇌ D-Glucosamine 6-phosphate | cytoplasm | 5.4.2.10 | O5A_RS0122415 | -
SGAT: Stearoyl-glycerol-3-phosphate O-acyltransferase | Glycerol 3-phosphate + Stearoyl-CoA (n-C18:0CoA) → 1-octadecanoyl-sn-glycerol 3-phosphate + CoA | cytoplasm | - | O5A_RS0114740 or (unknown gene and O5A_RS0104270) | -
TDG3PACT: Tetradecanoyl-CoA(myristoyl)-glycerol-3-phosphate O-acyltransferase | Glycerol 3-phosphate + Tetradecanoyl-CoA (n-C14:0CoA) ⇌ 1-tetradecanoyl-sn-glycerol 3-phosphate + CoA | cytoplasm | - | O5A_RS0114740 or (O5A_RS0104270 and unknown gene) | -
TDPDRE: DTDP-4-Dehydrorhamnose 3, 5-Epimerase | dTDP-4-dehydro-6-deoxy-alpha-D-glucose(2-) → dTDP-4-dehydro-6-deoxy-L-mannose(2-) | cytoplasm | 5.1.3.13 | O5A_RS0105875 | -
UAPGR: UDP-N-acetylenolpyruvoylglucosamine reductase | H+ + NADPH + UDP-N-acetyl-3-O-(1-carboxyvinyl)-D-glucosamine → NADP+ + UDP-N-acetylmuramate | cytoplasm | 1.1.1.158 | O5A_RS0107505 or O5A_RS0104225 | -
UAMAS: UDP-N-acetylmuramoyl-L-alanine synthetase | L-alanine + ATP + UDP-N-acetylmuramate → ADP + H+ + phosphate + UDP-N-acetylmuramoyl-L-alanine | cytoplasm | 6.3.2.8 | O5A_RS0102110 | -
UAMAGS: UDP-N-acetylmuramoyl-L-alanyl-D-glutamate synthetase | ATP + D-Glutamate + UDP-N-acetylmuramoyl-L-alanine → ADP + H+ + phosphate + UDP-N-acetylmuramoyl-L-alanyl-D-glutamate | cytoplasm | 6.3.2.9 | O5A_RS0102095 | -
UAAGDS: UDP-N-acetylmuramoyl-L-alanyl-D-glutamyl-meso-2,6-diaminopimelate synthetase | meso-2,6-Diaminoheptanedioate + ATP + UDP-N-acetylmuramoyl-L-alanyl-D-glutamate → ADP + H+ + phosphate + UDP-N-acetylmuramoyl-L-alanyl-D-gamma-glutamyl-meso-2,6-diaminopimelate | cytoplasm | 6.3.2.13 | O5A_RS24885 | -
UGMDDS: UDP-N-acetylmuramoyl-L-alanyl-D-glutamyl-meso-2,6-diaminopimeloyl-D-alanyl-D-alanine synthetase | D-Alanyl-D-alanine + ATP + UDP-N-acetylmuramoyl-L-alanyl-D-gamma-glutamyl-meso-2,6-diaminopimelate → ADP + H+ + phosphate + UDP-N-acetylmuramoyl-L-alanyl-D-glutamyl-meso-2,6-diaminopimeloyl-D-alanyl-D-alanine | cytoplasm | 6.3.2.15 | - | -
PAPPT3: phospho-N-acetylmuramoyl-pentapeptide-transferase (meso-2,6-diaminopimelate) | Undecaprenyl phosphate + UDP-N-acetylmuramoyl-L-alanyl-D-glutamyl-meso-2,6-diaminopimeloyl-D-alanyl-D-alanine → Undecaprenyl-diphospho-N-acetylmuramoyl-L-alanyl-D-glutamyl-meso-2,6-diaminopimeloyl-D-alanyl-D-alanine + UMP | cytoplasm | 2.7.8.13 | O5A_RS0102090 | -
UAGPT3: UDP-N-acetylglucosamine-N-acetylmuramyl-(pentapeptide)pyrophosphoryl-undecaprenol N-acetylglucosamine transferase | UDP-N-acetyl-alpha-D-glucosamine(2-) + Undecaprenyl-diphospho-N-acetylmuramoyl-L-alanyl-D-glutamyl-meso-2,6-diaminopimeloyl-D-alanyl-D-alanine → H+ + Undecaprenyl-diphospho-N-acetylmuramoyl-(N-acetylglucosamine)-L-ala-D-glu-meso-2,6-diaminopimeloyl-D-ala-D-ala + UDP | cytoplasm | 2.4.1.227 | O5A_RS0102105 | -
GLNSP3: glutamine synthetase (uaagmda) | ATP + Ammonium + Undecaprenyl-diphospho-N-acetylmuramoyl-(N-acetylglucosamine)-L-ala-D-glu-meso-2,6-diaminopimeloyl-D-ala-D-ala → ADP + H+ + phosphate + Undecaprenyl-diphospho-N-acetylmuramoyl-(N-acetylglucosamine)-L-alanyl-D-glutaminyl-meso-2,6-diaminopimeloyl-D-alanyl-D-alanine | cytoplasm | 6.3.1.2 | O5A_RS0120755 | -
PEPGLY: Peptidoglycan subunit synthesis | Peptidoglycan polymer (n-1 subunits) + H+ + Undecaprenyl-diphospho-N-acetylmuramoyl-(N-acetylglucosamine)-L-ala-D-glu-meso-2,6-diaminopimeloyl-D-ala-D-ala → Peptidoglycan polymer (n subunits) + CO2 + Undecaprenyl diphosphate | cytoplasm | - | O5A_RS0122245 or O5A_RS0121055 | -
UDCPDP: undecaprenyl-diphosphatase | H2O + Undecaprenyl diphosphate → H+ + phosphate + Undecaprenyl phosphate | cytoplasm | 3.6.1.27 | O5A_RS0109760 | -
PAPPT2: phospho-N-acetylmuramoyl-pentapeptide-transferase (gamma-glutamate) | UDP-N-acetylmuramoyl-L-alanyl-gamma-D-glutamyl-L-lysyl-D-alanyl-D-alanine + Undecaprenyl phosphate → Undecaprenyl-diphospho-N-acetylmuramoyl-L-alanyl-gamma-D-glutamyl-L-lysyl-D-alanyl-D-alanine + UMP | cytoplasm | 2.7.8.13 | O5A_RS0102090 | -
UAGPT2: UDP-N-acetylglucosamine-N-acetylmuramyl-(pentapeptide)pyrophosphoryl-undecaprenol N-acetylglucosamine transferase | Undecaprenyl-diphospho-N-acetylmuramoyl-L-alanyl-gamma-D-glutamyl-L-lysyl-D-alanyl-D-alanine + UDP-N-acetyl-alpha-D-glucosamine(2-) → H+ + Undecaprenyl-diphospho-N-acetylmuramoyl-(N-acetylglucosamine)-L-alanyl-gamma-D-glutamyl-L-lysyl-D-alanyl-D-alanine + UDP | cytoplasm | 2.4.1.227 | O5A_RS0102105 | -
GLNSP2: glutamine synthetase (uaaGgla) | ATP + Ammonium + Undecaprenyl-diphospho-N-acetylmuramoyl-(N-acetylglucosamine)-L-alanyl-gamma-D-glutamyl-L-lysyl-D-alanyl-D-alanine → ADP + H+ + phosphate + Undecaprenyl-diphospho-N-acetylmuramoyl-(N-acetylglucosamine)-L-alanyl-D-isoglutaminyl-L-lysyl-D-alanyl-D-alanine | cytoplasm | 6.3.1.2 | O5A_RS0120755 | -
UDCPDPS: Undecaprenyl diphosphate synthase | Farnesyl diphosphate + 8 Isopentenyl diphosphate → 8 Diphosphate + Undecaprenyl diphosphate | cytoplasm | 2.5.1.31 | O5A_RS0114835 | -